Vitamin B6 metabolism in Granulibacter bethesdensis
Subsystem of 364410.3 (emmamglass/ProbioticsAndWomensHealth), a genome-scale metabolic model of Granulibacter bethesdensis. It holds 13 reactions and 10 genes.
The model file names no subsystems; reactions are grouped by the subsystem or pathway that their identifiers have in BiGG, VMH, KEGG or MetaCyc, so a group may be only a fragment of its pathway.
Gene identifiers with a prefix, such as gbc:GbCGDNIH3_2253, appear to be sequence matches in KEGG and can belong to other species.

1. O-Phospho-4-hydroxy-L-threonine phospho-lyase (adding water), EC 4.2.3.1
   4-(Phosphonooxy)-threonine + H2O => 4-Hydroxy-L-threonine + Phosphate  (cytosol)
   Genes: gbc:GbCGDNIH3_2253

2. PYRIDOXINE-4-DEHYDROGENASE-RXN, EC 1.1.1.65
   Pyridoxol + NADP <=> Pyridoxal + NADPH + H+  (cytosol)
   Genes: gbh:GbCGDNIH2_0254

3. Rxnbwi-11.D, EC 2.7.1.35
   ATP + Pyridoxal <=> ADP + Pyridoxal phosphate + H+  (cytosol)
   Genes: rsk:RSKD131_0231 or gbs:GbCGDNIH4_1354

4. Pyridoxine:oxygen oxidoreductase (deaminating), EC 1.1.3.12, 1.4.3.5
   O2 + Pyridoxol => H2O2 + Pyridoxal  (cytosol)
   Genes: gbs:GbCGDNIH4_0226

5. Pyridoxamine:oxygen oxidoreductase (deaminating), EC 1.4.3.5
   PM + H2O + O2 => NH3 + H2O2 + Pyridoxal  (cytosol)
   Genes: gbs:GbCGDNIH4_0226

6. O-Phospho-4-hydroxy-L-threonine:2-oxoglutarate aminotransferase, EC 2.6.1.52
   4-(Phosphonooxy)-threonine + 2-Oxoglutarate <=> 2-Oxo-3-hydroxy-4-phosphobutanoate + L-Glutamate  (cytosol)
   Genes: gbc:GbCGDNIH3_0840

7. 2.7.1.35 (Plastidal), EC 2.7.1.-
   ATP + Pyridoxol <=> ADP + H+ + Pyridoxine phosphate  (cytosol)
   Genes: rsk:RSKD131_0231 or gbs:GbCGDNIH4_1354

8. 1.4.3.5 (Plastidal)
   O2 + Pyridoxine phosphate => Pyridoxal phosphate + H2O2  (cytosol)
   Genes: gbs:GbCGDNIH4_0226

9. 2.7.1.35 (Plastidal)
   ATP + PM <=> ADP + H+ + Pyridoxamine phosphate  (cytosol)
   Genes: rsk:RSKD131_0231 or gbs:GbCGDNIH4_1354

10. 1.4.3.5 (Plastidal)
   Pyridoxamine phosphate + H2O + O2 => NH3 + Pyridoxal phosphate + H2O2  (cytosol)
   Genes: gbs:GbCGDNIH4_0226

11. NAD-dependent threonine 4-phosphate dehydrogenase, EC 1.1.1.262
   NAD + 4-(Phosphonooxy)-threonine <=> 2-Amino-3-oxo-4-phosphonooxybutyrate + NADH + H+  (cytosol)
   Genes: gbe:GbCGDNIH1_2065 or rhj:HZY79_12550

12. rxn05116
   H+ + 2-Amino-3-oxo-4-phosphonooxybutyrate => CO2 + 3-Amino-2-oxopropyl phosphate  (cytosol)
   Genes: gbe:GbCGDNIH1_2065 or rhj:HZY79_12550

13. pyridoxine 5'-phosphate synthase, EC 2.6.99.2
   3-Amino-2-oxopropyl phosphate + 1-deoxy-D-xylulose5-phosphate => Pyridoxine phosphate + 2 H2O + Phosphate + H+  (cytosol)
   Genes: gbs:GbCGDNIH4_2064 or tav:G4V39_10210